Pathway: Quorum sensing - Streptomyces sp. RPA4-5
KEGG pathway srpa02024
Organism: Streptomyces sp. RPA4-5 (Prokaryotes > Bacteria > Actinomycetota > Streptomyces)
The steps and any description are KEGG's general ones. This genome's genes are matched to them by orthology.
Only part of this genome's gene assignments is listed here.
Class: Cellular Processes > Cellular community - prokaryotes

Quorum sensing (QS) is a regulatory system that allows bacteria to share information about cell density and adjust gene expression accordingly. All QS bacteria produce and release chemical signal molecules called autoinducers (AIs) that increase in concentration as a function of cell density. The most commonly studied AIs belong to one of the following three categories: acylated homoserine lactones, also referred to as AI-1, used by Gram-negative bacteria; peptide signals, used by Gram-positive bacteria; and AI-2, used by both Gram-negative and Gram-positive bacteria. QS can be divided into at least 4 steps: production of AIs by the bacterial cell; release of AIs, either actively or passively, into the surrounding environment; recognition of AIs by specific receptors; and leading to changes in gene regulation once they exceed a threshold concentration. The processes controlled by QS include virulence, competence, conjugation, antibiotic production, motility, sporulation, and biofilm formation.

## Genes
HEP86_18755: phospholipase C [K01114; EC 3.1.4.3]
HEP86_28375: phospholipase C [K01114; EC 3.1.4.3]
HEP86_31565: phospholipase C [K01114; EC 3.1.4.3]
ribA (HEP86_05515): GTP cyclohydrolase II [K01497; EC 3.5.4.25]
ribA (HEP86_38735): GTP cyclohydrolase II RibA [K01497; EC 3.5.4.25]
HEP86_23090: glutamate decarboxylase [K01580; EC 4.1.1.15]
HEP86_11785: 3-deoxy-7-phosphoheptulonate synthase [K01626; EC 2.5.1.54]
HEP86_11375: anthranilate synthase component I [K01657; EC 4.1.3.27]
HEP86_06075: long-chain-fatty-acid---CoA ligase [K01897; EC 6.2.1.3]
HEP86_06715: long-chain-fatty-acid---CoA ligase [K01897; EC 6.2.1.3]
HEP86_09590: long-chain-fatty-acid---CoA ligase [K01897; EC 6.2.1.3]
HEP86_11860: long-chain-fatty-acid---CoA ligase [K01897; EC 6.2.1.3]
HEP86_14255: long-chain-fatty-acid---CoA ligase [K01897; EC 6.2.1.3]
HEP86_15645: long-chain-fatty-acid---CoA ligase [K01897; EC 6.2.1.3]
HEP86_18670: long-chain-fatty-acid---CoA ligase [K01897; EC 6.2.1.3]
HEP86_31675: long-chain-fatty-acid---CoA ligase [K01897; EC 6.2.1.3]
HEP86_33225: long-chain-fatty-acid---CoA ligase [K01897; EC 6.2.1.3]
HEP86_34190: long-chain-fatty-acid---CoA ligase [K01897; EC 6.2.1.3]
secA (HEP86_16270): preprotein translocase subunit SecA [K03070; EC 7.4.2.8]
secE (HEP86_18320): preprotein translocase subunit SecE [K03073]
secG (HEP86_10900): preprotein translocase subunit SecG [K03075]
secY (HEP86_18145): preprotein translocase subunit SecY [K03076]
secY (HEP86_19800): preprotein translocase subunit SecY [K03076]
ffh (HEP86_28875): signal recognition particle subunit SRP54 [K03106; EC 3.6.5.4]
ftsY (HEP86_28845): fused signal recognition particle receptor [K03110]
yajC (HEP86_08415): preprotein translocase subunit YajC [K03210]
HEP86_26420: dipeptide ABC transporter ATP-binding protein [K10823]
HEP86_22400: Crp/Fnr family transcriptional regulator [K10914]
HEP86_05525: diaminohydroxyphosphoribosylaminopyrimidine deaminase / 5-amino-6-(5-phosphoribosylamino)uracil reductase [K11752; EC 3.5.4.26, 1.1.1.193]
ribD (HEP86_08055): bifunctional diaminohydroxyphosphoribosylaminopyrimidine deaminase/5-amino-6-(5-phosphoribosylamino)uracil reductase RibD [K11752; EC 3.5.4.26, 1.1.1.193]
ribD (HEP86_38740): bifunctional diaminohydroxyphosphoribosylaminopyrimidine deaminase/5-amino-6-(5-phosphoribosylamino)uracil reductase RibD [K11752; EC 3.5.4.26, 1.1.1.193]
HEP86_26415: ABC transporter ATP-binding protein [K15583]
HEP86_36800: lantibiotic dehydratase [K20483; EC 3.13.2.4]
